GCF_020709385.1 (pascalaldo/bigg_models_data): Tyrosine, Tryptophan, and Phenylalanine Metabolism
Organism: an organism or community that the file does not name
19 reactions and 23 genes.
The model file names no subsystems; reactions are grouped by the subsystem or pathway that their identifiers have in BiGG, VMH, KEGG or MetaCyc, so a group may be only a fragment of its pathway.

reaction | equation | compartment | EC | gene rule | PMID
DDPA: 3-deoxy-D-arabino-heptulosonate 7-phosphate synthetase | D-Erythrose 4-phosphate + H2O + Phosphoenolpyruvate => 2-Dehydro-3-deoxy-D-arabino-heptonate 7-phosphate + Phosphate | cytosol | 2.5.1.54 | CLOINNGCF_020709385_18300 | -
DHQS: 3-dehydroquinate synthase | 2-Dehydro-3-deoxy-D-arabino-heptonate 7-phosphate => 3-Dehydroquinate + Phosphate | cytosol | 4.2.3.4 | CLOINNGCF_020709385_03130 | -
DHQTi: 3-dehydroquinate dehydratase, irreversible | 3-Dehydroquinate => 3-Dehydroshikimate + H2O | cytosol | 4.2.1.10 | CLOINNGCF_020709385_13855 or CLOINNGCF_020709385_14300 or CLOINNGCF_020709385_18255 | -
SHK3Dr: Shikimate dehydrogenase | 3-Dehydroshikimate + H+ + NADPH <=> NADP+ + Shikimate | cytosol | 1.1.1.25, 1.1.1.282 | CLOINNGCF_020709385_18280 or CLOINNGCF_020709385_18295 | -
SHKK: Shikimate kinase | ATP + Shikimate => ADP + H+ + Shikimate 5-phosphate | cytosol | 2.7.1.71 | - | -
PSCVT: 3-phosphoshikimate 1-carboxyvinyltransferase | Phosphoenolpyruvate + Shikimate 5-phosphate <=> 5-O-(1-Carboxyvinyl)-3-phosphoshikimate + Phosphate | cytosol | 2.5.1.19 | CLOINNGCF_020709385_03145 | -
CHORS: Chorismate synthase | 5-O-(1-Carboxyvinyl)-3-phosphoshikimate => Chorismate + Phosphate | cytosol | 4.2.3.5 | CLOINNGCF_020709385_03135 | -
ANS: Anthranilate synthase | Chorismate + L-Glutamine => Anthranilate + L-Glutamate + H+ + Pyruvate | cytosol | 4.1.3.27 | CLOINNGCF_020709385_17270 or (CLOINNGCF_020709385_17265 and CLOINNGCF_020709385_17270) | -
ANPRT: Anthranilate phosphoribosyltransferase | Anthranilate + 5-Phospho-alpha-D-ribose 1-diphosphate => Diphosphate + N-(5-Phospho-D-ribosyl)anthranilate | cytosol | 2.4.2.18 | CLOINNGCF_020709385_17270 or CLOINNGCF_020709385_17275 | -
PRAIi: Phosphoribosylanthranilate isomerase (irreversible) | N-(5-Phospho-D-ribosyl)anthranilate => 1-(2-Carboxyphenylamino)-1-deoxy-D-ribulose 5-phosphate | cytosol | 5.3.1.24 | CLOINNGCF_020709385_17285 | -
IGPS: Indole-3-glycerol-phosphate synthase | 1-(2-Carboxyphenylamino)-1-deoxy-D-ribulose 5-phosphate + H+ => C'-(3-Indolyl)-glycerol 3-phosphate + CO2 + H2O | cytosol | 4.1.1.48 | CLOINNGCF_020709385_17280 | -
TRPS1: Tryptophan synthase (indoleglycerol phosphate) | C'-(3-Indolyl)-glycerol 3-phosphate + L-Serine => Glyceraldehyde 3-phosphate + H2O + L-Tryptophan | cytosol | 4.2.1.20 | CLOINNGCF_020709385_17290 or (CLOINNGCF_020709385_17290 and CLOINNGCF_020709385_17295) | -
TRPS3: Tryptophan synthase (indoleglycerol phosphate) | C'-(3-Indolyl)-glycerol 3-phosphate => Glyceraldehyde 3-phosphate + Indole | cytosol | 4.1.2.8, 4.2.1.20 | CLOINNGCF_020709385_17290 or CLOINNGCF_020709385_17295 | -
TRPS2: Tryptophan synthase (indole) | Indole + L-Serine => H2O + L-Tryptophan | cytosol | 4.2.1.122, 4.2.1.20 | CLOINNGCF_020709385_17290 | -
PHETA1: Phenylalanine transaminase | 2-Oxoglutarate + L-Phenylalanine <=> L-Glutamate + Phenylpyruvate | cytosol | 2.6.1.1, 2.6.1.5, 2.6.1.57, 2.6.1.9 | CLOINNGCF_020709385_00890 or CLOINNGCF_020709385_02425 or CLOINNGCF_020709385_02435 or CLOINNGCF_020709385_12060 | -
TYRTA: Tyrosine transaminase | 2-Oxoglutarate + L-Tyrosine <=> 3-(4-Hydroxyphenyl)pyruvate + L-Glutamate | cytosol | 2.6.1.1, 2.6.1.5, 2.6.1.57, 2.6.1.9 | CLOINNGCF_020709385_00890 or CLOINNGCF_020709385_02425 or CLOINNGCF_020709385_02435 or CLOINNGCF_020709385_12060 | -
CHORM: Chorismate mutase | Chorismate => Prephenate | cytosol | 5.4.99.5 | CLOINNGCF_020709385_03125 or CLOINNGCF_020709385_11380 or CLOINNGCF_020709385_18300 | -
PPND: Prephenate dehydrogenase | NAD+ + Prephenate => 3-(4-Hydroxyphenyl)pyruvate + CO2 + NADH | cytosol | 1.3.1.12 | CLOINNGCF_020709385_03150 | -
PPNDH: Prephenate dehydratase | H+ + Prephenate => CO2 + H2O + Phenylpyruvate | cytosol | 4.2.1.51, 4.2.1.91 | CLOINNGCF_020709385_03125 | -